AGORA2 Bacillus cereus ISP2954: O-glycan degradation
Organism: Bacillus cereus ISP2954
5 reactions and 3 genes.

reaction | equation | compartment | EC | gene rule | PMID
GD1b synthase | CMP-N-acetyl-beta-neuraminate(2-) + ganglioside GM1 <=> CMP + GD1b + proton | cytosol | - | IGU_RS22865 | -
GD2 synthase | N-Acetyl-D-galactosaminyl-1,4-beta-N-acetylneuraminyl-2,3-alpha-D- galactosyl-1,4-beta-D-glucosylceramide + CMP-N-acetyl-beta-neuraminate(2-) <=> CMP + GD2 + proton | cytosol | - | IGU_RS22865 | -
GQ1 synthase | CMP-N-acetyl-beta-neuraminate(2-) + GT1a <=> CMP + GQ1 + proton | cytosol | - | IGU_RS22865 | -
GT1b synthase | CMP-N-acetyl-beta-neuraminate(2-) + N-acetylneuraminosyl-D-galactosyl-N-acetyl-D-galactosaminyl-(N-acetylneuraminosyl)-D-galactosyl-D-glucosylceramide dianion <=> CMP + GT1b + proton | cytosol | - | IGU_RS22865 | -
Sialidase, Cytosol (Neu2) | GT1b + Water => N-acetylneuraminate + GD1b | cytosol | - | IGU_RS20435 or IGU_RS01290 | -